One subsystem of lane121s003980_megahit (franciscozorrilla/soil_auxo), a genome-scale metabolic model of an organism or community that the file does not name: 5 reactions and 1 gene.
The model file names no subsystems; reactions are grouped by the subsystem or pathway that their identifiers have in BiGG, VMH, KEGG or MetaCyc, so a group may be only a fragment of its pathway.

1. 4 hydroxyphenylacetate 3 monooxygenase FADH2, EC 1.14.14.9
   4-Hydroxyphenylacetate + Flavin adenine dinucleotide reduced + O2 → 3-4-Dihydroxyphenylacetate + Flavin adenine dinucleotide oxidized + H2O  (cytosol)

2. 3 4 dihydroxyphenylacetate 2 3 dioxygenase, EC 1.13.11.15
   3-4-Dihydroxyphenylacetate + O2 → 2-Hydroxy-5-carboxymethylmuconate-Semialdehyde + H+  (cytosol)

3. 4 carboxy 2 hydroxymuconate 6 semialdehyde dehydrogenase, EC 1.1.1.312, 1.2.1.60
   2-Hydroxy-5-carboxymethylmuconate-Semialdehyde + H2O + Nicotinamide adenine dinucleotide → 5-Carboxymethyl-2-hydroxymuconate + 2 H+ + Nicotinamide adenine dinucleotide - reduced  (cytosol)

4. 5 carboxymethyl 2 hydroxymuconate delta isomerase, EC 5.3.3.10
   5-Carboxymethyl-2-hydroxymuconate → 5-Carboxy-2-oxohept-3-enedioate  (cytosol)

5. 5 carboxy 2 oxohept 3 enedioate decarboxylation
   5-Carboxy-2-oxohept-3-enedioate + H+ → 2-Hydroxyhepta-2-4-dienedioate + CO2  (cytosol)
   Genes: k141_107_flag_0_multi_211_8288_len_29724_24

Subsystem: 4 hydroxyphenylacetate catabolism